Complex alcohol metabolism in Saccharomyces cerevisiae S288C
Subsystem of The Consensus Genome-Scale Metabolic Model of Yeast (hongzhonglu/digital_cell_course), a genome-scale metabolic model of Saccharomyces cerevisiae S288C. It holds 16 reactions and 14 genes.

reaction | equation | compartment | EC | gene rule | PMID
r_0062: 3-methyl-2-oxobutanoate decarboxylase | 3-methyl-2-oxobutanoate + H+ => CO2 + isobutyraldehyde | cytoplasm | 4.1.1.-, 4.1.1.1, 4.1.1.43, 4.1.1.74 | PDC6 or PDC1 or PDC5 | 12902239
r_0182: aldehyde dehydrogenase (isobutyl alcohol, NAD) | H+ + isobutyraldehyde + NADH => isobutanol + NAD | cytoplasm | 1.1.1.-, 1.1.1.1, 1.1.1.284 | ADH5 or SFA1 or ADH1 | 12702265
r_0161: alcohol acetyltransferase (isobutyl alcohol) | acetyl-CoA + isobutanol => CoA + isobutyl acetate | cytoplasm | 2.3.1.84 | ATF2 or ATF1 | 12957907
r_0184: aldehyde dehydrogenase (isobutyl alcohol, NADP) | H+ + isobutyraldehyde + NADPH => isobutanol + NADP(+) | cytoplasm | 1.1.1.2 | ADH7 or ADH6 | 11742541, 12423374
r_0064: 3-methyl-2-oxopentanoate decarboxylase | (S)-3-methyl-2-oxopentanoate + H+ => 2-methylbutanal + CO2 | cytoplasm | 4.1.1.-, 4.1.1.1, 4.1.1.43, 4.1.1.74 | THI3 or PDC6 or PDC1 or PDC5 | 12902239
r_0166: aldehyde dehydrogenase (2-methylbutanol, NAD) | 2-methylbutanal + H+ + NADH => 2-methylbutanol + NAD | cytoplasm | 1.1.1.-, 1.1.1.1, 1.1.1.284 | ADH5 or SFA1 or ADH1 | 12702265
r_0158: alcohol acetyltransferase (2-methylbutanol) | 2-methylbutanol + acetyl-CoA => 2-methylbutyl acetate + CoA | cytoplasm | 2.3.1.84 | ATF2 or ATF1 | 12957907
r_0168: aldehyde dehydrogenase (2-methylbutanol, NADP) | 2-methylbutanal + H+ + NADPH => 2-methylbutanol + NADP(+) | cytoplasm | 1.1.1.-, 1.1.1.2 | ADH7 or YPR1 or ADH6 | 12210903, 12423374
r_0159: alcohol acetyltransferase (ethanol) | acetyl-CoA + ethanol => CoA + ethyl acetate | cytoplasm | 2.3.1.84 | ATF2 or ATF1 | 12957907
r_0162: alcohol acetyltransferase (phenylethanol alcohol) | 2-phenylethanol + acetyl-CoA => CoA + phenethyl acetate | cytoplasm | 2.3.1.84 | ATF2 or ATF1 | 12957907
r_0167: aldehyde dehydrogenase (2-methylbutanol, NAD) | 2-methylbutanal + H+ + NADH => 2-methylbutanol + NAD | mitochondrion | 1.1.1.1 | ADH4 or ADH3 | 12499363
r_0179: aldehyde dehydrogenase (isoamyl alcohol, NAD) | 3-methylbutanal + H+ + NADH => isoamylol + NAD | cytoplasm | 1.1.1.-, 1.1.1.1, 1.1.1.284 | ADH5 or SFA1 or ADH1 | 12702265
r_0160: alcohol acetyltransferase (isoamyl alcohol) | acetyl-CoA + isoamylol => CoA + isoamyl acetate | cytoplasm | 2.3.1.84 | ATF2 or ATF1 | 12957907
r_0180: aldehyde dehydrogenase (isoamyl alcohol, NAD) | 3-methylbutanal + H+ + NADH => isoamylol + NAD | mitochondrion | 1.1.1.1 | ADH4 or ADH3 | 12499363
r_0181: aldehyde dehydrogenase (isoamyl alcohol, NADP) | 3-methylbutanal + H+ + NADPH => isoamylol + NADP(+) | cytoplasm | 1.1.1.2 | ADH7 or ADH6 | 11742541, 12423374
r_0183: aldehyde dehydrogenase (isobutyl alcohol, NAD) | H+ + isobutyraldehyde + NADH => isobutanol + NAD | mitochondrion | 1.1.1.1 | ADH4 or ADH3 | 12499363